BI_AH_community (m-3-lab/giFBA): genome-scale metabolic model of Bifidobacterium longum subsp. infantis ATCC 15697 = JCM 1222 = DSM 20088
File BI_AH_community.sbml in the GitHub repository m-3-lab/giFBA.

The model has 2270 reactions, 2099 metabolites and 1382 genes. Metabolites by compartment: c__AH 860, c__BI 769, mitochondrion 187, e__BI 163, e__AH 120.
The model file names no subsystems; reactions are grouped by the subsystem or pathway that their identifiers have in BiGG, VMH, KEGG or MetaCyc, so a group may be only a fragment of its pathway.

Subsystems (reactions, genes):
- Reactions with no subsystem: 624, 464
- Transport: 534, 164
- Exchange and demand reactions: 216, 0
- Purine metabolism: 70, 71
- Pyrimidine metabolism: 54, 62
- Porphyrin and chlorophyll metabolism: 43, 33
- Phenylalanine, tyrosine and tryptophan biosynthesis: 36, 57
- Fatty acid biosynthesis: 34, 15
- Glycolysis / Gluconeogenesis: 31, 35
- Arginine and proline metabolism: 29, 26
- Glycine, serine and threonine metabolism: 28, 31
- Folate biosynthesis: 27, 16
- Amino sugar and nucleotide sugar metabolism: 26, 28
- Cysteine and methionine metabolism: 26, 34
- Terpenoid backbone biosynthesis: 24, 15
- Alanine, aspartate and glutamate metabolism: 23, 52
- Pantothenate and CoA biosynthesis: 22, 18
- Nicotinate and nicotinamide metabolism: 21, 23
- Histidine metabolism: 21, 20
- Galactose metabolism: 21, 21
- Lysine biosynthesis: 20, 20
- Pentose phosphate pathway: 19, 28
- Valine, leucine and isoleucine biosynthesis: 18, 14
- Riboflavin metabolism: 17, 12
- Citrate cycle (TCA cycle): 16, 11
- Pentose and glucuronate interconversions: 15, 18
- Starch and sucrose metabolism: 15, 14
- Thiamine metabolism: 15, 14
- Fructose and mannose metabolism: 15, 7
- Vitamin B6 metabolism: 14, 13
- One carbon pool by folate: 14, 13
- Peptidoglycan biosynthesis: 12, 9
- Fatty acid elongation: 12, 2
- Pyruvate metabolism: 11, 19
- Propanoate metabolism: 11, 16
- Glycerophospholipid metabolism: 8, 4
- Primary bile acid biosynthesis: 8, 3
- Streptomycin biosynthesis: 8, 10
- Valine, leucine and isoleucine degradation: 8, 4
- Glycerolipid metabolism: 6, 8
- D-Glutamine and D-glutamate metabolism: 6, 6
- Phenylalanine metabolism: 5, 15
- Carbon fixation in photosynthetic organisms: 5, 11
- Methane metabolism: 5, 6
- Glyoxylate and dicarboxylate metabolism: 5, 9
- Taurine and hypotaurine metabolism: 4, 5
- D-Alanine metabolism: 4, 4
- long-chain fatty acid activation: 4, 5
- Fatty Acid Degradation: 4, 2
- Ubiquinone and other terpenoid-quinone biosynthesis: 3, 14
- superpathway of chorismate metabolism: 3, 3
- enterobacterial common antigen biosynthesis: 2, 1
- Glutathione metabolism: 2, 7
- aminopropanol phosphate biosynthesis II: 2, 0
- ATP biosynthesis: 2, 24
- Biotin metabolism: 2, 2
- L-lysine biosynthesis I: 2, 3
- glycerol degradation I: 2, 3
- Nitrogen metabolism: 2, 2
- Selenocompound metabolism: 2, 2
- superpathway of branched chain amino acid biosynthesis: 2, 3
- Inositol phosphate metabolism: 2, 1
- (aminomethyl)phosphonate degradation: 2, 2
- S-adenosyl-L-methionine cycle I: 2, 2
- poly(ribitol phosphate) wall teichoic acid biosynthesis I (B. subtilis): 2, 0
- beta-Alanine metabolism: 2, 2
- Aminobenzoate degradation: 1, 1
- superpathway of cytosolic glycolysis (plants), pyruvate dehydrogenase and TCA cycle: 1, 1
- superpathway of histidine, purine, and pyrimidine biosynthesis: 1, 1
- Butirosin and neomycin biosynthesis: 1, 1
- rubber biosynthesis: 1, 1
- superpathway of purine nucleotides de novo biosynthesis II: 1, 1
- Lipoic acid metabolism: 1, 1
- Carbon fixation pathways in prokaryotes: 1, 0
- thiazole biosynthesis I (facultative anaerobic bacteria): 1, 1
- Sulfur metabolism: 1, 2
- Benzoate degradation: 1, 1
- pyrimidine deoxyribonucleotides biosynthesis from CTP: 1, 1
- glycerol degradation V: 1, 6
- ophiobolin F biosynthesis: 1, 1
- Lysine degradation: 1, 1
- Xylene degradation: 1, 1
- molybdenum cofactor biosynthesis: 1, 1
- sedoheptulose bisphosphate bypass: 1, 3
- superpathway of phospholipid biosynthesis I (bacteria): 1, 2
- Tryptophan metabolism: 1, 1

Biomass reaction biomass525: 0.0078094 acyl carrier protein + 0.092476 Peptidoglycan polymer (n subunits) + 0.50006 L-alanine + 0.0078094 S-Adenosyl-L-methionine + 0.28827 L-arginine + 0.23468 L-asparagine + 0.23468 L-aspartate + 40.1701 ATP + 0.0078094 calcium(2+) + 0.0078094 Chloride + 0.0078094 Coenzyme A + 0.0078094 Co2+ + 0.12988 CTP + 0.0078094 Cu2+ + 0.08898 L-cysteine + 0.011747 dATP + 0.011747 dCTP + 0.011747 dGTP + DNA replication + 0.011747 dTTP + 0.0078094 Flavin adenine dinucleotide oxidized + 0.0078094 Fe2+ + 0.0078094 Fe3+ + 0.25601 L-glutamine + 0.25601 L-glutamate + 0.5958 Glycine + 0.001806 glycerol teichoic acid (n=45), linked, unsubstituted + 0.001806 glycerol teichoic acid (n=45), linked, D-ala substituted + 0.001806 glycerol teichoic acid (n=45), linked, glucose substituted + 0.2091 GTP + 34.7965 Water + 0.092623 L-histidine + 0.28255 L-isoleucine + 0.0078094 potassium + 0.43866 L-leucine + 0.33355 L-lysine + 0.14934 L-methionine + 0.0078094 magnesium + 0.0078094 Mn2+ + 0.0078094 Nicotinamide adenine dinucleotide + 0.0078094 Nicotinamide adenine dinucleotide phosphate + 0.18056 L-phenylalanine + 0.21543 L-proline + Protein biosynthesis + 0.0078094 Pyridoxal 5-phosphate + 0.0078094 Riboflavin + RNA transcription + 0.2097 L-serine + 0.0078094 sulfate + 0.001885 minor teichoic acid (acetylgalactosamine glucose phosphate, n=30) + 0.24665 L-threonine + 0.055157 L-tryptophan + 0.13425 L-tyrosine + 0.092476 Undecaprenyl diphosphate + 0.001806 UDP-D-glucuronate + 0.14027 UTP + 0.4116 L-valine + 0.0078094 Zinc => 0.092476 Peptidoglycan polymer (n-1 subunits) + 40 ADP + 0.0078094 apoprotein + Produced biomass + 40 proton + 39.9922 hydrogenphosphate + 0.6024 Diphosphate

Biomass reaction biomass536: 0.0078094 acyl carrier protein + 0.029088 Peptidoglycan polymer (n subunits) + 0.50006 L-alanine + 0.0078094 S-Adenosyl-L-methionine + 0.28827 L-arginine + 0.23468 L-asparagine + 0.23468 L-aspartate + 40.1701 ATP + 0.0078094 calcium(2+) + 0.0078094 Chloride + 0.0078094 Coenzyme A + 0.0078094 Co2+ + 0.12988 CTP + 0.0078094 Cu2+ + 0.08898 L-cysteine + 0.011747 dATP + 0.011747 dCTP + 0.011747 dGTP + DNA replication + 0.011747 dTTP + 0.0078094 Flavin adenine dinucleotide oxidized + 0.0078094 Fe2+ + 0.0078094 Fe3+ + 0.25601 L-glutamine + 0.25601 L-glutamate + 0.5958 Glycine + 0.001806 glycerol teichoic acid (n=45), linked, unsubstituted + 0.001806 glycerol teichoic acid (n=45), linked, D-ala substituted + 0.001806 glycerol teichoic acid (n=45), linked, glucose substituted + 0.2091 GTP + 34.7965 Water + 0.092623 L-histidine + 0.28255 L-isoleucine + 0.0078094 potassium + 0.43866 L-leucine + 0.33355 L-lysine + 0.14934 L-methionine + 0.0078094 magnesium + 0.0078094 Mn2+ + 0.0078094 Nicotinamide adenine dinucleotide + 0.0078094 Nicotinamide adenine dinucleotide phosphate + 0.18056 L-phenylalanine + 0.21543 L-proline + Protein biosynthesis + 0.0078094 Pyridoxal 5-phosphate + 0.0078094 Riboflavin + RNA transcription + 0.2097 L-serine + 0.0078094 sulfate + 0.001885 minor teichoic acid (acetylgalactosamine glucose phosphate, n=30) + 0.001806 teichuronic acid (GlcA + GalNac, 45 repeating unit) + 0.24665 L-threonine + 0.055157 L-tryptophan + 0.13425 L-tyrosine + 0.029088 Undecaprenyl diphosphate + 0.001806 UDP-D-glucuronate + 0.14027 UTP + 0.4116 L-valine + 0.0078094 Zinc => 0.029088 Peptidoglycan polymer (n-1 subunits) + 40 ADP + 0.0078094 apoprotein + Produced biomass + 40 proton + 39.9922 hydrogenphosphate + 0.6024 Diphosphate